Lactobacillus mucosae DSM 13345 (Tjmoutinho/Lactobacillus): Taurine and hypotaurine metabolism
Organism: Limosilactobacillus mucosae DSM 13345
3 reactions and 3 genes.
The model file names no subsystems; reactions are grouped by the subsystem or pathway that their identifiers have in BiGG, VMH, KEGG or MetaCyc, so a group may be only a fragment of its pathway.

1. ATP:acetate phosphotransferase (rxn00225_c), EC 2.7.2.1, 2.7.2.15
   ATP + Acetate <=> ADP + Acetylphosphate  (cytosol)
   Genes: 1423771_._3_._peg_._1583

2. acetyl-CoA:phosphate acetyltransferase (rxn00173_c), EC 2.3.1.8
   Phosphate + Acetyl-CoA <=> CoA + Acetylphosphate  (cytosol)
   Genes: 1423771_._3_._peg_._138

3. L-arginine:taurine amidinotransferase (rxn14301_c), EC 2.1.4.1
   L-Arginine + Taurine <=> Ornithine + Taurocyamine  (cytosol)
   Genes: 1423771_._3_._peg_._1523

Genes: 1423771_._3_._peg_._1583, 1423771_._3_._peg_._1523, 1423771_._3_._peg_._138